blankName (saracardoso/Metabolic_Models): Glycosylphosphatidylinositol (GPI)-anchor biosynthesis
Organism: Homo sapiens
29 reactions and 25 genes.

1. MAR08379, EC 2.4.1.198
   PI pool + UDP-N-acetylglucosamine => H+ + N-acetyl-D-glucosaminylphosphatidylinositol + UDP  (cytosol)
   Genes: (PIGQ and PIGH and PIGC and PIGA) or HERC3 or PYURF or PIGP or PIGY

2. MAR08380, EC 3.5.1.89
   H2O + N-acetyl-D-glucosaminylphosphatidylinositol => 6-(alpha-D-glucosaminyl)-1-phosphatidyl-1D-myo-inositol + acetate  (cytosol)
   Genes: PIGL

3. MAR08381, EC 2.3.-.-
   6-(alpha-D-glucosaminyl)-1-phosphatidyl-1D-myo-inositol + palmitoyl-CoA => CoA + glucosaminyl-acylphosphatidylinositol  (cytosol)
   Genes: PIGW

4. MAR07185, EC 2.4.1.198
   PI pool + UDP-N-acetylglucosamine => H+ + N-acetyl-D-glucosaminylphosphatidylinositol + UDP  (endoplasmic reticulum)
   Genes: (PIGQ and PIGH and PIGC and PIGA) or HERC3 or PYURF or PIGP or PIGY

5. MAR07186, EC 3.5.1.89
   H2O + N-acetyl-D-glucosaminylphosphatidylinositol => 6-(alpha-D-glucosaminyl)-1-phosphatidyl-1D-myo-inositol + acetate  (endoplasmic reticulum)
   Genes: PIGL

6. MAR07187, EC 2.3.-.-
   6-(alpha-D-glucosaminyl)-1-phosphatidyl-1D-myo-inositol + palmitoyl-CoA => CoA + glucosaminyl-acylphosphatidylinositol  (endoplasmic reticulum)
   Genes: PIGW

7. MAR08383, EC 2.4.1.-
   dolichyl-phosphate-D-mannose + glucosaminyl-acylphosphatidylinositol => dolichyl-phosphate + H+ + mgacpail heparan sulfate  (endoplasmic reticulum)
   Genes: PIGM and PIGX

8. MAR08384, EC 2.4.1.-
   dolichyl-phosphate-D-mannose + mgacpail heparan sulfate => dolichyl-phosphate + H+ + m2gacpail heparan sulfate  (endoplasmic reticulum)
   Genes: PIGV

9. MAR08385, EC 2.4.1.-
   dolichyl-phosphate-D-mannose + m2gacpail heparan sulfate => dolichyl-phosphate + H+ + m3gacpail heparan sulfate  (endoplasmic reticulum)
   Genes: PIGB

10. MAR08393
   m3gacpail heparan sulfate + PE-LD pool => 1,2-diacylglycerol-LD-PE pool + em3gacpail heparan sulfate  (endoplasmic reticulum)
   Genes: PIGF or PIGO or PIGG Closed in the default model.

11. MAR08395
   em3gacpail heparan sulfate + PE-LD pool => 1,2-diacylglycerol-LD-PE pool + emem2gacpail heparan sulfate  (endoplasmic reticulum)
   Genes: PIGF or PIGG Closed in the default model.

12. MAR08399, EC 2.7.-.-
   emem2gacpail heparan sulfate + PE-LD pool => 1,2-diacylglycerol-LD-PE pool + gpi heparan sulfate  (endoplasmic reticulum)
   Genes: PIGN Closed in the default model.

13. MAR08404
   glycophosphatidylinositol-(GPI)-anchored-protein-precursor + gpi heparan sulfate => gpi_prot heparan sulfate + gpi_sig  (endoplasmic reticulum)
   Genes: PIGS and PIGU and PIGT and PIGK and GPAA1

14. MAR08405, EC 3.1.-.-
   gpi_prot heparan sulfate + H2O => dgpi_prot heparan sulfate + H+ + palmitate  (endoplasmic reticulum)
   Genes: PGAP1

15. MAR08397, EC 2.7.-.-
   em3gacpail heparan sulfate + PE-LD pool => 1,2-diacylglycerol-LD-PE pool + em2emgacpail heparan sulfate  (endoplasmic reticulum)
   Genes: PIGN Closed in the default model.

16. MAR08390, EC 2.4.1.-
   dolichyl-phosphate-D-mannose + em2emgacpail heparan sulfate => dolichyl-phosphate + H+ + mem2emgacpail heparan sulfate  (endoplasmic reticulum)
   Genes: PIGZ Closed in the default model.

17. MAR08407
   glycophosphatidylinositol-(GPI)-anchored-protein-precursor + mem2emgacpail heparan sulfate => gpi_sig + mem2emgacpail_prot heparan sulfate  (endoplasmic reticulum)
   Genes: PIGS and PIGU and PIGT and PIGK and GPAA1 Closed in the default model.

18. MAR08398
   em2emgacpail heparan sulfate + PE-LD pool => 1,2-diacylglycerol-LD-PE pool + gpi heparan sulfate  (endoplasmic reticulum)
   Genes: PIGF or PIGG

19. MAR08402
   em2emgacpail heparan sulfate + glycophosphatidylinositol-(GPI)-anchored-protein-precursor => em2emgacpail_prot heparan sulfate + gpi_sig  (endoplasmic reticulum)
   Genes: PIGS and PIGU and PIGT and PIGK and GPAA1

20. MAR08403, EC 3.1.-.-
   em2emgacpail_prot heparan sulfate + H2O => dem2emgacpail_prot heparan sulfate + H+ + palmitate  (endoplasmic reticulum)
   Genes: PGAP1

21. MAR08394, EC 2.7.-.-
   m3gacpail heparan sulfate + PE-LD pool => 1,2-diacylglycerol-LD-PE pool + m2emgacpail heparan sulfate  (endoplasmic reticulum)
   Genes: PIGN

22. MAR08389, EC 2.4.1.-
   dolichyl-phosphate-D-mannose + m2emgacpail heparan sulfate => dolichyl-phosphate + H+ + m3emgacpail heparan sulfate  (endoplasmic reticulum)
   Genes: PIGZ Closed in the default model.

23. MAR08401
   m3emgacpail heparan sulfate + PE-LD pool => 1,2-diacylglycerol-LD-PE pool + mem2emgacpail heparan sulfate  (endoplasmic reticulum)
   Genes: PIGF or PIGO or PIGG Closed in the default model.

24. MAR08396
   m2emgacpail heparan sulfate + PE-LD pool => 1,2-diacylglycerol-LD-PE pool + em2emgacpail heparan sulfate  (endoplasmic reticulum)
   Genes: PIGF or PIGO or PIGG

25. MAR08406
   glycophosphatidylinositol-(GPI)-anchored-protein-precursor + m3gacpail heparan sulfate => gpi_sig + m3gacpail_prot heparan sulfate  (endoplasmic reticulum)
   Genes: PIGS and PIGU and PIGT and PIGK and GPAA1 Closed in the default model.

26. MAR08392, EC 2.7.-.-
   m2gacpail heparan sulfate + PE-LD pool => 1,2-diacylglycerol-LD-PE pool + memgacpail heparan sulfate  (endoplasmic reticulum)
   Genes: PIGN Closed in the default model.

27. MAR08388, EC 2.4.1.-
   dolichyl-phosphate-D-mannose + memgacpail heparan sulfate => dolichyl-phosphate + H+ + m2emgacpail heparan sulfate  (endoplasmic reticulum)
   Genes: PIGB

28. MAR08391, EC 2.7.-.-
   mgacpail heparan sulfate + PE-LD pool => 1,2-diacylglycerol-LD-PE pool + emgacpail heparan sulfate  (endoplasmic reticulum)
   Genes: PIGN

29. MAR08387, EC 2.4.1.-
   dolichyl-phosphate-D-mannose + emgacpail heparan sulfate => dolichyl-phosphate + H+ + memgacpail heparan sulfate  (endoplasmic reticulum)
   Genes: PIGV

Genes: PIGQ, PIGH, PIGC, PIGA, HERC3, PYURF, PIGP, PIGY, PIGL, PIGW, PIGM, PIGX, PIGV, PIGB, PIGZ, PIGN, PIGF, PIGO, PIGG, PIGS, PIGU, PIGT, PIGK, GPAA1, PGAP1